One subsystem of KBase model GCF_000010145.1, a genome-scale metabolic model of Limosilactobacillus fermentum IFO 3956: 38 reactions and 31 genes.
The model file names no subsystems; reactions are grouped by the subsystem or pathway that their identifiers have in BiGG, VMH, KEGG or MetaCyc, so a group may be only a fragment of its pathway.

reaction | equation | compartment | EC | gene rule | PMID
L-methionine R-oxide transport via ABC system | H2O [cytosol] + ATP [cytosol] + L-methionine R-oxide [extracellular space] → ADP [cytosol] + Phosphate [cytosol] + H+ [cytosol] + L-methionine R-oxide [cytosol] | several | - | LAF_RS01025 and LAF_RS04665 and LAF_RS00275 and LAF_RS00285 | -
Lead (Pb+2) ABC transporter | H2O [cytosol] + ATP [cytosol] + Pb [cytosol] → ADP [cytosol] + Phosphate [cytosol] + H+ [cytosol] + Pb [extracellular space] | several | - | LAF_RS09685 and LAF_RS00750 | -
glycine transport in/out via proton symport | Glycine [extracellular space] + H+ [extracellular space] ⇌ Glycine [cytosol] + H+ [cytosol] | several | 2.A.3.1.- | LAF_RS00380 and LAF_RS07690 | -
salicin transport via PEP:Pyr PTS | Phosphoenolpyruvate [cytosol] + Salicin [extracellular space] ⇌ Pyruvate [cytosol] + Salicin-6P [cytosol] | several | - | LAF_RS09870 and LAF_RS07865 | -
glycerol-3-phosphate transport in via proton symport | H+ [extracellular space] + Glycerol-3-phosphate [extracellular space] ⇌ H+ [cytosol] + Glycerol-3-phosphate [cytosol] | several | - | LAF_RS09775 | -
Branched chain amino acid:H+ symporter (Leucine) | H+ [extracellular space] + L-Leucine [extracellular space] ⇌ H+ [cytosol] + L-Leucine [cytosol] | several | - | LAF_RS01660 | -
Ammonia transport via diffusion | NH3 [extracellular space] ⇌ NH3 [cytosol] | several | - | LAF_RS09590 | -
nickel transport via ABC system | H2O [cytosol] + ATP [cytosol] + Ni2+ [extracellular space] → ADP [cytosol] + Phosphate [cytosol] + H+ [cytosol] + Ni2+ [cytosol] | several | 3.6.3.24, 7.2.2.i | LAF_RS09825 | -
cytochrome oxidase bo3 (ubiquinol-8: 2.5 protons) | 0.5 O2 [cytosol] + 2.5 H+ [cytosol] + Ubiquinol-8 [cytosol] → H2O [cytosol] + 2.5 H+ [extracellular space] + Ubiquinone-8 [cytosol] | several | - | (LAF_RS01640 and LAF_RS01635) or (LAF_RS01650 and LAF_RS01645) | -
Branched chain amino acid:H+ symporter (Isoleucine) | H+ [extracellular space] + L-Isoleucine [extracellular space] ⇌ H+ [cytosol] + L-Isoleucine [cytosol] | several | - | LAF_RS01660 | -
D-serine transport via proton symport | H+ [extracellular space] + D-Serine [extracellular space] ⇌ H+ [cytosol] + D-Serine [cytosol] | several | 2.A.3.1.- | LAF_RS00380 and LAF_RS07690 | -
SERt2 | L-Serine [extracellular space] + H+ [extracellular space] ⇌ L-Serine [cytosol] + H+ [cytosol] | several | 2.A.42.-.- | LAF_RS00380 and LAF_RS07690 | -
Xanthine ion-coupled transport | H+ [extracellular space] + XAN [extracellular space] ⇌ H+ [cytosol] + XAN [cytosol] | several | 2.A.40.-.- | LAF_RS07735 and LAF_RS09645 | -
riboflavin transport in via proton symport | H+ [extracellular space] + Riboflavin [extracellular space] ⇌ H+ [cytosol] + Riboflavin [cytosol] | several | - | LAF_RS05105 | -
ATP phosphohydrolase (vitamin B12-importing) | H2O [cytosol] + ATP [cytosol] + Vitamin B12r [extracellular space] → ADP [cytosol] + Phosphate [cytosol] + H+ [cytosol] + Vitamin B12r [cytosol] | several | 3.6.3.33 | LAF_RS06245 | -
D-alanine transport via proton symport | H+ [extracellular space] + D-Alanine [extracellular space] ⇌ H+ [cytosol] + D-Alanine [cytosol] | several | 2.A.3.1.- | (LAF_RS00380 and LAF_RS07690) or (LAF_RS00380 and LAF_RS07690) | -
monosaccharide-transporting ATPase | H2O [cytosol] + ATP [cytosol] + Thyminose [extracellular space] → ADP [cytosol] + Phosphate [cytosol] + H+ [cytosol] + Thyminose [cytosol] | several | 3.6.3.17 | LAF_RS09880 | -
ZN2t4 | Zn2+ [cytosol] + H+ [extracellular space] + K+ [extracellular space] ⇌ Zn2+ [extracellular space] + H+ [cytosol] + K+ [cytosol] | several | - | LAF_RS08795 | -
Proton sodium antiport | H+ [cytosol] + Na+ [extracellular space] ⇌ H+ [extracellular space] + Na+ [cytosol] | several | - | LAF_RS06450 or LAF_RS06450 | -
cobalt transport in/out via permease (no H+) | Co2+ [cytosol] ⇌ Co2+ [extracellular space] | several | - | LAF_RS09640 | -
L-methionine S-oxide transport via ABC system | H2O [cytosol] + ATP [cytosol] + L-Methionine S-oxide [extracellular space] → ADP [cytosol] + Phosphate [cytosol] + H+ [cytosol] + L-Methionine S-oxide [cytosol] | several | - | LAF_RS01025 and LAF_RS00285 and LAF_RS00275 and LAF_RS04665 | -
Transport of a-ketoglutarate, extracellular | 2-Oxoglutarate [extracellular space] + H+ [extracellular space] ⇌ 2-Oxoglutarate [cytosol] + H+ [cytosol] | several | 2.A.1.6.- | LAF_RS00880 | -
cadminum transport out via antiport | H+ [extracellular space] + K+ [extracellular space] + Cd2+ [cytosol] ⇌ H+ [cytosol] + K+ [cytosol] + Cd2+ [extracellular space] | several | - | LAF_RS08795 | -
nitrate transport in via proton symport | H+ [extracellular space] + Nitrate [extracellular space] ⇌ H+ [cytosol] + Nitrate [cytosol] | several | - | LAF_RS06220 | -
Hypoxanthine ion-coupled transport | H+ [extracellular space] + HYXN [extracellular space] ⇌ H+ [cytosol] + HYXN [cytosol] | several | - | LAF_RS10305 | -
D-ribose transport out via ABC system | H2O [cytosol] + ATP [cytosol] + D-Ribose [cytosol] → ADP [cytosol] + Phosphate [cytosol] + H+ [cytosol] + D-Ribose [extracellular space] | several | 3.A.1.2.- | LAF_RS09880 | -
Biotin ABC transporter | H2O [cytosol] + ATP [cytosol] + BIOT [extracellular space] → ADP [cytosol] + Phosphate [cytosol] + H+ [cytosol] + BIOT [cytosol] | several | - | LAF_RS01880 | -
O2 transport via diffusion | O2 [extracellular space] ⇌ O2 [cytosol] | several | - | - | -
Vitamin ABC transport | H2O [cytosol] + ATP [cytosol] + Vitamin B12 [extracellular space] → ADP [cytosol] + Phosphate [cytosol] + H+ [cytosol] + Vitamin B12 [cytosol] | several | - | LAF_RS06245 | -
L-valine transport in via proton symport | H+ [extracellular space] + L-Valine [extracellular space] ⇌ H+ [cytosol] + L-Valine [cytosol] | several | - | LAF_RS01660 | -
Uracil permease | H+ [extracellular space] + Uracil [extracellular space] ⇌ H+ [cytosol] + Uracil [cytosol] | several | 2.A.40.-.- | LAF_RS02490 | -
CO2 transporter via diffusion | CO2 [extracellular space] ⇌ CO2 [cytosol] | several | - | - | -
chlorideion transport out via diffusion | Cl- [extracellular space] → Cl- [cytosol] | several | - | - | -
sulfate transport in via proton symport | Sulfate [extracellular space] + H+ [extracellular space] → Sulfate [cytosol] + H+ [cytosol] | several | 2.A.53.-.- | - | -
Copper transport via ABC system | H2O [cytosol] + ATP [cytosol] + Cu2+ [extracellular space] → ADP [cytosol] + Phosphate [cytosol] + Cu2+ [cytosol] + H+ [cytosol] | several | - | LAF_RS09685 and LAF_RS00750 | -
Copper-transporting ATPase | H2O [cytosol] + ATP [cytosol] + Cu2+ [cytosol] → ADP [cytosol] + Phosphate [cytosol] + Cu2+ [extracellular space] + H+ [cytosol] | several | 3.6.3.-, 3.6.3.4, 3.A.3.-.- | LAF_RS09685 and LAF_RS00750 | -
Mg2+-importing ATPase | H2O [cytosol] + ATP [cytosol] + Mg [extracellular space] → ADP [cytosol] + Phosphate [cytosol] + H+ [cytosol] + Mg [cytosol] | several | 3.6.3.2, 7.2.2.m | - | -
magnesium transport in/out via permease (no H+) | Mg [cytosol] ⇌ Mg [extracellular space] | several | 1.A.35.-.- | LAF_RS09640 | -

Subsystem: Transport